One subsystem of Model Exported from COBRA Toolbox (emilpaulitz/PCM), a genome-scale metabolic model of an organism or community that the file does not name: 539 reactions and 60 genes (part 11 of 20).

reaction | equation | compartment | EC | gene rule | PMID
photosystem II | 2 H2O, water [chloroplast] + 4 H+, proton [chloroplast] + 4 Photon [chloroplast] + 2 Plastoquinone-9 [chloroplast] + 0.00585607 prot_G00237 [chloroplast] + 0.0043989 prot_G00266 [chloroplast] + 0.00847227 prot_G00352 [chloroplast] + 0.00840804 prot_G00479 [chloroplast] + 0.00411388 prot_G00580 [chloroplast] + 0.00354605 prot_G00643 [chloroplast] + 0.00334461 prot_G00708 [chloroplast] + 0.0106049 prot_G00787 [chloroplast] + 0.00747528 prot_G00957 [chloroplast] + 0.0118793 prot_G01579 [chloroplast] + 0.011988 prot_G01631 [chloroplast] + 0.0254697 prot_G01636 [chloroplast] + 0.0033811 prot_G01646 [chloroplast] + 0.0170967 prot_G01665 [chloroplast] + 0.00342562 prot_P56779 [chloroplast] + 0.00150243 prot_P56781 [chloroplast] + 0.0025454 prot_P56782 [chloroplast] + 0.00239724 prot_P56790 [chloroplast] + 0.00163125 prot_P60129 [chloroplast] + 0.00139477 prot_P61839 [chloroplast] + 0.00161446 prot_P62095 [chloroplast] + 0.00152104 prot_P62100 [chloroplast] + 0.00138054 prot_P62109 [chloroplast] + 0.00172321 prot_P62113 [chloroplast] → O2, oxygen [chloroplast] + 4 H+, proton [thylakoidLumen] + 2 Plastoquinol-9 [chloroplast] | several | 1.10.3.9 | ATTul_0_CG10090 and ATTul_0_CG10260 and ATTul_0_CG10660 and ATTul_0_CG10670 and ATTul_0_CG10850 and ATTul_0_1G42870 and ATTul_0_1G60580 and ATTul_0_1G71310 and ATTul_0_2G14110 and ATTul_0_2G29660 and ATTul_0_2G29840 and ATTul_0_3G30210 and ATTul_0_3G45920 and ATTul_0_4G15100 and AtCg00070 and AtCg00080 and AtCg00220 and AtCg00300 and AtCg00550 and AtCg00560 and AtCg00570 and AtCg00580 and AtCg00690 and AtCg00700 | -
photosystem II | 2 H2O, water [chloroplast] + 4 H+, proton [chloroplast] + 4 Photon [chloroplast] + 2 Plastoquinone-9 [chloroplast] + 0.00585607 prot_G00237 [chloroplast] + 0.0043989 prot_G00266 [chloroplast] + 0.00847227 prot_G00352 [chloroplast] + 0.00840804 prot_G00479 [chloroplast] + 0.00411388 prot_G00580 [chloroplast] + 0.00354605 prot_G00643 [chloroplast] + 0.00334461 prot_G00708 [chloroplast] + 0.0106049 prot_G00787 [chloroplast] + 0.00747528 prot_G00957 [chloroplast] + 0.0118793 prot_G01579 [chloroplast] + 0.0033811 prot_G01591 [chloroplast] + 0.0254697 prot_G01604 [chloroplast] + 0.011988 prot_G01631 [chloroplast] + 0.0170967 prot_G01648 [chloroplast] + 0.00342562 prot_P56779 [chloroplast] + 0.00150243 prot_P56781 [chloroplast] + 0.0025454 prot_P56782 [chloroplast] + 0.00239724 prot_P56790 [chloroplast] + 0.00163125 prot_P60129 [chloroplast] + 0.00139477 prot_P61839 [chloroplast] + 0.00161446 prot_P62095 [chloroplast] + 0.00152104 prot_P62100 [chloroplast] + 0.00138054 prot_P62109 [chloroplast] + 0.00172321 prot_P62113 [chloroplast] → O2, oxygen [chloroplast] + 4 H+, proton [thylakoidLumen] + 2 Plastoquinol-9 [chloroplast] | several | 1.10.3.9 | ATTul_0_CG10090 and ATTul_0_CG10360 and ATTul_0_CG10590 and ATTul_0_CG10600 and ATTul_0_CG10850 and ATTul_0_1G42870 and ATTul_0_1G60580 and ATTul_0_1G71310 and ATTul_0_2G14110 and ATTul_0_2G29660 and ATTul_0_2G29840 and ATTul_0_3G30210 and ATTul_0_3G45920 and ATTul_0_4G15100 and AtCg00070 and AtCg00080 and AtCg00220 and AtCg00300 and AtCg00550 and AtCg00560 and AtCg00570 and AtCg00580 and AtCg00690 and AtCg00700 | -
photosystem II | 2 H2O, water [chloroplast] + 4 H+, proton [chloroplast] + 4 Photon [chloroplast] + 2 Plastoquinone-9 [chloroplast] + 0.00585607 prot_G00237 [chloroplast] + 0.0043989 prot_G00266 [chloroplast] + 0.00847227 prot_G00352 [chloroplast] + 0.00840804 prot_G00479 [chloroplast] + 0.00411388 prot_G00580 [chloroplast] + 0.00354605 prot_G00643 [chloroplast] + 0.00334461 prot_G00708 [chloroplast] + 0.0106049 prot_G00787 [chloroplast] + 0.00747528 prot_G00957 [chloroplast] + 0.0118793 prot_G01579 [chloroplast] + 0.0254697 prot_G01604 [chloroplast] + 0.011988 prot_G01631 [chloroplast] + 0.0033811 prot_G01646 [chloroplast] + 0.00878283 prot_G01652 [chloroplast] + 0.00342562 prot_P56779 [chloroplast] + 0.00150243 prot_P56781 [chloroplast] + 0.0025454 prot_P56782 [chloroplast] + 0.00239724 prot_P56790 [chloroplast] + 0.00163125 prot_P60129 [chloroplast] + 0.00139477 prot_P61839 [chloroplast] + 0.00161446 prot_P62095 [chloroplast] + 0.00152104 prot_P62100 [chloroplast] + 0.00138054 prot_P62109 [chloroplast] + 0.00172321 prot_P62113 [chloroplast] → O2, oxygen [chloroplast] + 4 H+, proton [thylakoidLumen] + 2 Plastoquinol-9 [chloroplast] | several | 1.10.3.9 | ATTul_0_CG10090 and ATTul_0_CG10360 and ATTul_0_CG10500 and ATTul_0_CG10670 and ATTul_0_CG10850 and ATTul_0_1G42870 and ATTul_0_1G60580 and ATTul_0_1G71310 and ATTul_0_2G14110 and ATTul_0_2G29660 and ATTul_0_2G29840 and ATTul_0_3G30210 and ATTul_0_3G45920 and ATTul_0_4G15100 and AtCg00070 and AtCg00080 and AtCg00220 and AtCg00300 and AtCg00550 and AtCg00560 and AtCg00570 and AtCg00580 and AtCg00690 and AtCg00700 | -
photosystem II | 2 H2O, water [chloroplast] + 4 H+, proton [chloroplast] + 4 Photon [chloroplast] + 2 Plastoquinone-9 [chloroplast] + 0.00585607 prot_G00237 [chloroplast] + 0.0043989 prot_G00266 [chloroplast] + 0.00847227 prot_G00352 [chloroplast] + 0.00840804 prot_G00479 [chloroplast] + 0.00411388 prot_G00580 [chloroplast] + 0.00354605 prot_G00643 [chloroplast] + 0.00334461 prot_G00708 [chloroplast] + 0.0106049 prot_G00787 [chloroplast] + 0.00747528 prot_G00957 [chloroplast] + 0.0118793 prot_G01579 [chloroplast] + 0.0033811 prot_G01591 [chloroplast] + 0.011988 prot_G01631 [chloroplast] + 0.0254697 prot_G01636 [chloroplast] + 0.0170967 prot_G01665 [chloroplast] + 0.00342562 prot_P56779 [chloroplast] + 0.00150243 prot_P56781 [chloroplast] + 0.0025454 prot_P56782 [chloroplast] + 0.00239724 prot_P56790 [chloroplast] + 0.00163125 prot_P60129 [chloroplast] + 0.00139477 prot_P61839 [chloroplast] + 0.00161446 prot_P62095 [chloroplast] + 0.00152104 prot_P62100 [chloroplast] + 0.00138054 prot_P62109 [chloroplast] + 0.00172321 prot_P62113 [chloroplast] → O2, oxygen [chloroplast] + 4 H+, proton [thylakoidLumen] + 2 Plastoquinol-9 [chloroplast] | several | 1.10.3.9 | ATTul_0_CG10090 and ATTul_0_CG10260 and ATTul_0_CG10600 and ATTul_0_CG10660 and ATTul_0_CG10850 and ATTul_0_1G42870 and ATTul_0_1G60580 and ATTul_0_1G71310 and ATTul_0_2G14110 and ATTul_0_2G29660 and ATTul_0_2G29840 and ATTul_0_3G30210 and ATTul_0_3G45920 and ATTul_0_4G15100 and AtCg00070 and AtCg00080 and AtCg00220 and AtCg00300 and AtCg00550 and AtCg00560 and AtCg00570 and AtCg00580 and AtCg00690 and AtCg00700 | -
photosystem II | 2 H2O, water [chloroplast] + 4 H+, proton [chloroplast] + 4 Photon [chloroplast] + 2 Plastoquinone-9 [chloroplast] + 0.00585607 prot_G00237 [chloroplast] + 0.0043989 prot_G00266 [chloroplast] + 0.00847227 prot_G00352 [chloroplast] + 0.00840804 prot_G00479 [chloroplast] + 0.00411388 prot_G00580 [chloroplast] + 0.00354605 prot_G00643 [chloroplast] + 0.00334461 prot_G00708 [chloroplast] + 0.0106049 prot_G00787 [chloroplast] + 0.00747528 prot_G00957 [chloroplast] + 0.0118793 prot_G01579 [chloroplast] + 0.011988 prot_G01631 [chloroplast] + 0.0254697 prot_G01636 [chloroplast] + 0.0033811 prot_G01646 [chloroplast] + 0.0170967 prot_G01648 [chloroplast] + 0.00342562 prot_P56779 [chloroplast] + 0.00150243 prot_P56781 [chloroplast] + 0.0025454 prot_P56782 [chloroplast] + 0.00239724 prot_P56790 [chloroplast] + 0.00163125 prot_P60129 [chloroplast] + 0.00139477 prot_P61839 [chloroplast] + 0.00161446 prot_P62095 [chloroplast] + 0.00152104 prot_P62100 [chloroplast] + 0.00138054 prot_P62109 [chloroplast] + 0.00172321 prot_P62113 [chloroplast] → O2, oxygen [chloroplast] + 4 H+, proton [thylakoidLumen] + 2 Plastoquinol-9 [chloroplast] | several | 1.10.3.9 | ATTul_0_CG10090 and ATTul_0_CG10260 and ATTul_0_CG10590 and ATTul_0_CG10670 and ATTul_0_CG10850 and ATTul_0_1G42870 and ATTul_0_1G60580 and ATTul_0_1G71310 and ATTul_0_2G14110 and ATTul_0_2G29660 and ATTul_0_2G29840 and ATTul_0_3G30210 and ATTul_0_3G45920 and ATTul_0_4G15100 and AtCg00070 and AtCg00080 and AtCg00220 and AtCg00300 and AtCg00550 and AtCg00560 and AtCg00570 and AtCg00580 and AtCg00690 and AtCg00700 | -
photosystem II | 2 H2O, water [chloroplast] + 4 H+, proton [chloroplast] + 4 Photon [chloroplast] + 2 Plastoquinone-9 [chloroplast] + 0.00585607 prot_G00237 [chloroplast] + 0.0043989 prot_G00266 [chloroplast] + 0.00847227 prot_G00352 [chloroplast] + 0.00840804 prot_G00479 [chloroplast] + 0.00411388 prot_G00580 [chloroplast] + 0.00354605 prot_G00643 [chloroplast] + 0.00334461 prot_G00708 [chloroplast] + 0.0106049 prot_G00787 [chloroplast] + 0.00747528 prot_G00957 [chloroplast] + 0.0254697 prot_G01577 [chloroplast] + 0.0118793 prot_G01579 [chloroplast] + 0.011988 prot_G01631 [chloroplast] + 0.0033811 prot_G01646 [chloroplast] + 0.0170967 prot_G01665 [chloroplast] + 0.00342562 prot_P56779 [chloroplast] + 0.00150243 prot_P56781 [chloroplast] + 0.0025454 prot_P56782 [chloroplast] + 0.00239724 prot_P56790 [chloroplast] + 0.00163125 prot_P60129 [chloroplast] + 0.00139477 prot_P61839 [chloroplast] + 0.00161446 prot_P62095 [chloroplast] + 0.00152104 prot_P62100 [chloroplast] + 0.00138054 prot_P62109 [chloroplast] + 0.00172321 prot_P62113 [chloroplast] → O2, oxygen [chloroplast] + 4 H+, proton [thylakoidLumen] + 2 Plastoquinol-9 [chloroplast] | several | 1.10.3.9 | ATTul_0_CG10090 and ATTul_0_CG10180 and ATTul_0_CG10660 and ATTul_0_CG10670 and ATTul_0_CG10850 and ATTul_0_1G42870 and ATTul_0_1G60580 and ATTul_0_1G71310 and ATTul_0_2G14110 and ATTul_0_2G29660 and ATTul_0_2G29840 and ATTul_0_3G30210 and ATTul_0_3G45920 and ATTul_0_4G15100 and AtCg00070 and AtCg00080 and AtCg00220 and AtCg00300 and AtCg00550 and AtCg00560 and AtCg00570 and AtCg00580 and AtCg00690 and AtCg00700 | -
photosystem II | 2 H2O, water [chloroplast] + 4 H+, proton [chloroplast] + 4 Photon [chloroplast] + 2 Plastoquinone-9 [chloroplast] + 0.00585607 prot_G00237 [chloroplast] + 0.0043989 prot_G00266 [chloroplast] + 0.00847227 prot_G00352 [chloroplast] + 0.00840804 prot_G00479 [chloroplast] + 0.00411388 prot_G00580 [chloroplast] + 0.00354605 prot_G00643 [chloroplast] + 0.00334461 prot_G00708 [chloroplast] + 0.0106049 prot_G00787 [chloroplast] + 0.00747528 prot_G00957 [chloroplast] + 0.0118793 prot_G01579 [chloroplast] + 0.0033811 prot_G01591 [chloroplast] + 0.0254697 prot_G01604 [chloroplast] + 0.011988 prot_G01631 [chloroplast] + 0.00878283 prot_G01652 [chloroplast] + 0.00342562 prot_P56779 [chloroplast] + 0.00150243 prot_P56781 [chloroplast] + 0.0025454 prot_P56782 [chloroplast] + 0.00239724 prot_P56790 [chloroplast] + 0.00163125 prot_P60129 [chloroplast] + 0.00139477 prot_P61839 [chloroplast] + 0.00161446 prot_P62095 [chloroplast] + 0.00152104 prot_P62100 [chloroplast] + 0.00138054 prot_P62109 [chloroplast] + 0.00172321 prot_P62113 [chloroplast] → O2, oxygen [chloroplast] + 4 H+, proton [thylakoidLumen] + 2 Plastoquinol-9 [chloroplast] | several | 1.10.3.9 | ATTul_0_CG10090 and ATTul_0_CG10360 and ATTul_0_CG10500 and ATTul_0_CG10600 and ATTul_0_CG10850 and ATTul_0_1G42870 and ATTul_0_1G60580 and ATTul_0_1G71310 and ATTul_0_2G14110 and ATTul_0_2G29660 and ATTul_0_2G29840 and ATTul_0_3G30210 and ATTul_0_3G45920 and ATTul_0_4G15100 and AtCg00070 and AtCg00080 and AtCg00220 and AtCg00300 and AtCg00550 and AtCg00560 and AtCg00570 and AtCg00580 and AtCg00690 and AtCg00700 | -
photosystem II | 2 H2O, water [chloroplast] + 4 H+, proton [chloroplast] + 4 Photon [chloroplast] + 2 Plastoquinone-9 [chloroplast] + 0.00585607 prot_G00237 [chloroplast] + 0.0043989 prot_G00266 [chloroplast] + 0.00847227 prot_G00352 [chloroplast] + 0.00840804 prot_G00479 [chloroplast] + 0.00411388 prot_G00580 [chloroplast] + 0.00354605 prot_G00643 [chloroplast] + 0.00334461 prot_G00708 [chloroplast] + 0.00721216 prot_G01189 [chloroplast] + 0.0106338 prot_G01275 [chloroplast] + 0.0033811 prot_G01591 [chloroplast] + 0.0254697 prot_G01604 [chloroplast] + 0.011988 prot_G01631 [chloroplast] + 0.0118793 prot_G01658 [chloroplast] + 0.0170967 prot_G01665 [chloroplast] + 0.00342562 prot_P56779 [chloroplast] + 0.00150243 prot_P56781 [chloroplast] + 0.0025454 prot_P56782 [chloroplast] + 0.00239724 prot_P56790 [chloroplast] + 0.00163125 prot_P60129 [chloroplast] + 0.00139477 prot_P61839 [chloroplast] + 0.00161446 prot_P62095 [chloroplast] + 0.00152104 prot_P62100 [chloroplast] + 0.00138054 prot_P62109 [chloroplast] + 0.00172321 prot_P62113 [chloroplast] → O2, oxygen [chloroplast] + 4 H+, proton [thylakoidLumen] + 2 Plastoquinol-9 [chloroplast] | several | 1.10.3.9 | ATTul_0_CG10040 and ATTul_0_CG10090 and ATTul_0_CG10360 and ATTul_0_CG10600 and ATTul_0_CG10660 and ATTul_0_1G42870 and ATTul_0_1G60580 and ATTul_0_1G71310 and ATTul_0_2G14110 and ATTul_0_2G29660 and ATTul_0_2G29840 and ATTul_0_3G30210 and ATTul_0_4G28750 and ATTul_0_5G64820 and AtCg00070 and AtCg00080 and AtCg00220 and AtCg00300 and AtCg00550 and AtCg00560 and AtCg00570 and AtCg00580 and AtCg00690 and AtCg00700 | -
photosystem II | 2 H2O, water [chloroplast] + 4 H+, proton [chloroplast] + 4 Photon [chloroplast] + 2 Plastoquinone-9 [chloroplast] + 0.00585607 prot_G00237 [chloroplast] + 0.0043989 prot_G00266 [chloroplast] + 0.00847227 prot_G00352 [chloroplast] + 0.00840804 prot_G00479 [chloroplast] + 0.00411388 prot_G00580 [chloroplast] + 0.00354605 prot_G00643 [chloroplast] + 0.00334461 prot_G00708 [chloroplast] + 0.0106049 prot_G00787 [chloroplast] + 0.00747528 prot_G00957 [chloroplast] + 0.0118793 prot_G01579 [chloroplast] + 0.0033811 prot_G01591 [chloroplast] + 0.011988 prot_G01631 [chloroplast] + 0.0254697 prot_G01636 [chloroplast] + 0.0170967 prot_G01648 [chloroplast] + 0.00342562 prot_P56779 [chloroplast] + 0.00150243 prot_P56781 [chloroplast] + 0.0025454 prot_P56782 [chloroplast] + 0.00239724 prot_P56790 [chloroplast] + 0.00163125 prot_P60129 [chloroplast] + 0.00139477 prot_P61839 [chloroplast] + 0.00161446 prot_P62095 [chloroplast] + 0.00152104 prot_P62100 [chloroplast] + 0.00138054 prot_P62109 [chloroplast] + 0.00172321 prot_P62113 [chloroplast] → O2, oxygen [chloroplast] + 4 H+, proton [thylakoidLumen] + 2 Plastoquinol-9 [chloroplast] | several | 1.10.3.9 | ATTul_0_CG10090 and ATTul_0_CG10260 and ATTul_0_CG10590 and ATTul_0_CG10600 and ATTul_0_CG10850 and ATTul_0_1G42870 and ATTul_0_1G60580 and ATTul_0_1G71310 and ATTul_0_2G14110 and ATTul_0_2G29660 and ATTul_0_2G29840 and ATTul_0_3G30210 and ATTul_0_3G45920 and ATTul_0_4G15100 and AtCg00070 and AtCg00080 and AtCg00220 and AtCg00300 and AtCg00550 and AtCg00560 and AtCg00570 and AtCg00580 and AtCg00690 and AtCg00700 | -
photosystem II | 2 H2O, water [chloroplast] + 4 H+, proton [chloroplast] + 4 Photon [chloroplast] + 2 Plastoquinone-9 [chloroplast] + 0.00585607 prot_G00237 [chloroplast] + 0.0043989 prot_G00266 [chloroplast] + 0.00847227 prot_G00352 [chloroplast] + 0.00840804 prot_G00479 [chloroplast] + 0.00411388 prot_G00580 [chloroplast] + 0.00354605 prot_G00643 [chloroplast] + 0.00334461 prot_G00708 [chloroplast] + 0.0106049 prot_G00787 [chloroplast] + 0.00747528 prot_G00957 [chloroplast] + 0.0254697 prot_G01577 [chloroplast] + 0.0118793 prot_G01579 [chloroplast] + 0.0033811 prot_G01591 [chloroplast] + 0.011988 prot_G01631 [chloroplast] + 0.0170967 prot_G01665 [chloroplast] + 0.00342562 prot_P56779 [chloroplast] + 0.00150243 prot_P56781 [chloroplast] + 0.0025454 prot_P56782 [chloroplast] + 0.00239724 prot_P56790 [chloroplast] + 0.00163125 prot_P60129 [chloroplast] + 0.00139477 prot_P61839 [chloroplast] + 0.00161446 prot_P62095 [chloroplast] + 0.00152104 prot_P62100 [chloroplast] + 0.00138054 prot_P62109 [chloroplast] + 0.00172321 prot_P62113 [chloroplast] → O2, oxygen [chloroplast] + 4 H+, proton [thylakoidLumen] + 2 Plastoquinol-9 [chloroplast] | several | 1.10.3.9 | ATTul_0_CG10090 and ATTul_0_CG10180 and ATTul_0_CG10600 and ATTul_0_CG10660 and ATTul_0_CG10850 and ATTul_0_1G42870 and ATTul_0_1G60580 and ATTul_0_1G71310 and ATTul_0_2G14110 and ATTul_0_2G29660 and ATTul_0_2G29840 and ATTul_0_3G30210 and ATTul_0_3G45920 and ATTul_0_4G15100 and AtCg00070 and AtCg00080 and AtCg00220 and AtCg00300 and AtCg00550 and AtCg00560 and AtCg00570 and AtCg00580 and AtCg00690 and AtCg00700 | -
photosystem II | 2 H2O, water [chloroplast] + 4 H+, proton [chloroplast] + 4 Photon [chloroplast] + 2 Plastoquinone-9 [chloroplast] + 0.00585607 prot_G00237 [chloroplast] + 0.0043989 prot_G00266 [chloroplast] + 0.00847227 prot_G00352 [chloroplast] + 0.00840804 prot_G00479 [chloroplast] + 0.00411388 prot_G00580 [chloroplast] + 0.00354605 prot_G00643 [chloroplast] + 0.00334461 prot_G00708 [chloroplast] + 0.0106049 prot_G00787 [chloroplast] + 0.00747528 prot_G00957 [chloroplast] + 0.0254697 prot_G01577 [chloroplast] + 0.0118793 prot_G01579 [chloroplast] + 0.011988 prot_G01631 [chloroplast] + 0.0033811 prot_G01646 [chloroplast] + 0.0170967 prot_G01648 [chloroplast] + 0.00342562 prot_P56779 [chloroplast] + 0.00150243 prot_P56781 [chloroplast] + 0.0025454 prot_P56782 [chloroplast] + 0.00239724 prot_P56790 [chloroplast] + 0.00163125 prot_P60129 [chloroplast] + 0.00139477 prot_P61839 [chloroplast] + 0.00161446 prot_P62095 [chloroplast] + 0.00152104 prot_P62100 [chloroplast] + 0.00138054 prot_P62109 [chloroplast] + 0.00172321 prot_P62113 [chloroplast] → O2, oxygen [chloroplast] + 4 H+, proton [thylakoidLumen] + 2 Plastoquinol-9 [chloroplast] | several | 1.10.3.9 | ATTul_0_CG10090 and ATTul_0_CG10180 and ATTul_0_CG10590 and ATTul_0_CG10670 and ATTul_0_CG10850 and ATTul_0_1G42870 and ATTul_0_1G60580 and ATTul_0_1G71310 and ATTul_0_2G14110 and ATTul_0_2G29660 and ATTul_0_2G29840 and ATTul_0_3G30210 and ATTul_0_3G45920 and ATTul_0_4G15100 and AtCg00070 and AtCg00080 and AtCg00220 and AtCg00300 and AtCg00550 and AtCg00560 and AtCg00570 and AtCg00580 and AtCg00690 and AtCg00700 | -
photosystem II | 2 H2O, water [chloroplast] + 4 H+, proton [chloroplast] + 4 Photon [chloroplast] + 2 Plastoquinone-9 [chloroplast] + 0.00585607 prot_G00237 [chloroplast] + 0.0043989 prot_G00266 [chloroplast] + 0.00847227 prot_G00352 [chloroplast] + 0.00840804 prot_G00479 [chloroplast] + 0.00411388 prot_G00580 [chloroplast] + 0.00354605 prot_G00643 [chloroplast] + 0.00334461 prot_G00708 [chloroplast] + 0.0106049 prot_G00787 [chloroplast] + 0.00747528 prot_G00957 [chloroplast] + 0.0118793 prot_G01579 [chloroplast] + 0.011988 prot_G01631 [chloroplast] + 0.0254697 prot_G01636 [chloroplast] + 0.0033811 prot_G01646 [chloroplast] + 0.00878283 prot_G01652 [chloroplast] + 0.00342562 prot_P56779 [chloroplast] + 0.00150243 prot_P56781 [chloroplast] + 0.0025454 prot_P56782 [chloroplast] + 0.00239724 prot_P56790 [chloroplast] + 0.00163125 prot_P60129 [chloroplast] + 0.00139477 prot_P61839 [chloroplast] + 0.00161446 prot_P62095 [chloroplast] + 0.00152104 prot_P62100 [chloroplast] + 0.00138054 prot_P62109 [chloroplast] + 0.00172321 prot_P62113 [chloroplast] → O2, oxygen [chloroplast] + 4 H+, proton [thylakoidLumen] + 2 Plastoquinol-9 [chloroplast] | several | 1.10.3.9 | ATTul_0_CG10090 and ATTul_0_CG10260 and ATTul_0_CG10500 and ATTul_0_CG10670 and ATTul_0_CG10850 and ATTul_0_1G42870 and ATTul_0_1G60580 and ATTul_0_1G71310 and ATTul_0_2G14110 and ATTul_0_2G29660 and ATTul_0_2G29840 and ATTul_0_3G30210 and ATTul_0_3G45920 and ATTul_0_4G15100 and AtCg00070 and AtCg00080 and AtCg00220 and AtCg00300 and AtCg00550 and AtCg00560 and AtCg00570 and AtCg00580 and AtCg00690 and AtCg00700 | -
photosystem II | 2 H2O, water [chloroplast] + 4 H+, proton [chloroplast] + 4 Photon [chloroplast] + 2 Plastoquinone-9 [chloroplast] + 0.00585607 prot_G00237 [chloroplast] + 0.0043989 prot_G00266 [chloroplast] + 0.00847227 prot_G00352 [chloroplast] + 0.00840804 prot_G00479 [chloroplast] + 0.00411388 prot_G00580 [chloroplast] + 0.00354605 prot_G00643 [chloroplast] + 0.00334461 prot_G00708 [chloroplast] + 0.0106049 prot_G00787 [chloroplast] + 0.00747528 prot_G00957 [chloroplast] + 0.0118793 prot_G01579 [chloroplast] + 0.011988 prot_G01631 [chloroplast] + 0.0033811 prot_G01646 [chloroplast] + 0.0115804 prot_G01647 [chloroplast] + 0.0170967 prot_G01665 [chloroplast] + 0.00342562 prot_P56779 [chloroplast] + 0.00150243 prot_P56781 [chloroplast] + 0.0025454 prot_P56782 [chloroplast] + 0.00239724 prot_P56790 [chloroplast] + 0.00163125 prot_P60129 [chloroplast] + 0.00139477 prot_P61839 [chloroplast] + 0.00161446 prot_P62095 [chloroplast] + 0.00152104 prot_P62100 [chloroplast] + 0.00138054 prot_P62109 [chloroplast] + 0.00172321 prot_P62113 [chloroplast] → O2, oxygen [chloroplast] + 4 H+, proton [thylakoidLumen] + 2 Plastoquinol-9 [chloroplast] | several | 1.10.3.9 | ATTul_0_CG10090 and ATTul_0_CG10100 and ATTul_0_CG10660 and ATTul_0_CG10670 and ATTul_0_CG10850 and ATTul_0_1G42870 and ATTul_0_1G60580 and ATTul_0_1G71310 and ATTul_0_2G14110 and ATTul_0_2G29660 and ATTul_0_2G29840 and ATTul_0_3G30210 and ATTul_0_3G45920 and ATTul_0_4G15100 and AtCg00070 and AtCg00080 and AtCg00220 and AtCg00300 and AtCg00550 and AtCg00560 and AtCg00570 and AtCg00580 and AtCg00690 and AtCg00700 | -
photosystem II | 2 H2O, water [chloroplast] + 4 H+, proton [chloroplast] + 4 Photon [chloroplast] + 2 Plastoquinone-9 [chloroplast] + 0.00585607 prot_G00237 [chloroplast] + 0.0043989 prot_G00266 [chloroplast] + 0.00847227 prot_G00352 [chloroplast] + 0.00840804 prot_G00479 [chloroplast] + 0.00411388 prot_G00580 [chloroplast] + 0.00354605 prot_G00643 [chloroplast] + 0.00334461 prot_G00708 [chloroplast] + 0.0106049 prot_G00787 [chloroplast] + 0.00747528 prot_G00957 [chloroplast] + 0.0254697 prot_G01577 [chloroplast] + 0.0118793 prot_G01579 [chloroplast] + 0.0033811 prot_G01591 [chloroplast] + 0.011988 prot_G01631 [chloroplast] + 0.0170967 prot_G01648 [chloroplast] + 0.00342562 prot_P56779 [chloroplast] + 0.00150243 prot_P56781 [chloroplast] + 0.0025454 prot_P56782 [chloroplast] + 0.00239724 prot_P56790 [chloroplast] + 0.00163125 prot_P60129 [chloroplast] + 0.00139477 prot_P61839 [chloroplast] + 0.00161446 prot_P62095 [chloroplast] + 0.00152104 prot_P62100 [chloroplast] + 0.00138054 prot_P62109 [chloroplast] + 0.00172321 prot_P62113 [chloroplast] → O2, oxygen [chloroplast] + 4 H+, proton [thylakoidLumen] + 2 Plastoquinol-9 [chloroplast] | several | 1.10.3.9 | ATTul_0_CG10090 and ATTul_0_CG10180 and ATTul_0_CG10590 and ATTul_0_CG10600 and ATTul_0_CG10850 and ATTul_0_1G42870 and ATTul_0_1G60580 and ATTul_0_1G71310 and ATTul_0_2G14110 and ATTul_0_2G29660 and ATTul_0_2G29840 and ATTul_0_3G30210 and ATTul_0_3G45920 and ATTul_0_4G15100 and AtCg00070 and AtCg00080 and AtCg00220 and AtCg00300 and AtCg00550 and AtCg00560 and AtCg00570 and AtCg00580 and AtCg00690 and AtCg00700 | -
photosystem II | 2 H2O, water [chloroplast] + 4 H+, proton [chloroplast] + 4 Photon [chloroplast] + 2 Plastoquinone-9 [chloroplast] + 0.00585607 prot_G00237 [chloroplast] + 0.0043989 prot_G00266 [chloroplast] + 0.00847227 prot_G00352 [chloroplast] + 0.00840804 prot_G00479 [chloroplast] + 0.00411388 prot_G00580 [chloroplast] + 0.00354605 prot_G00643 [chloroplast] + 0.00334461 prot_G00708 [chloroplast] + 0.0106049 prot_G00787 [chloroplast] + 0.00747528 prot_G00957 [chloroplast] + 0.0118793 prot_G01579 [chloroplast] + 0.0033811 prot_G01591 [chloroplast] + 0.011988 prot_G01631 [chloroplast] + 0.0254697 prot_G01636 [chloroplast] + 0.00878283 prot_G01652 [chloroplast] + 0.00342562 prot_P56779 [chloroplast] + 0.00150243 prot_P56781 [chloroplast] + 0.0025454 prot_P56782 [chloroplast] + 0.00239724 prot_P56790 [chloroplast] + 0.00163125 prot_P60129 [chloroplast] + 0.00139477 prot_P61839 [chloroplast] + 0.00161446 prot_P62095 [chloroplast] + 0.00152104 prot_P62100 [chloroplast] + 0.00138054 prot_P62109 [chloroplast] + 0.00172321 prot_P62113 [chloroplast] → O2, oxygen [chloroplast] + 4 H+, proton [thylakoidLumen] + 2 Plastoquinol-9 [chloroplast] | several | 1.10.3.9 | ATTul_0_CG10090 and ATTul_0_CG10260 and ATTul_0_CG10500 and ATTul_0_CG10600 and ATTul_0_CG10850 and ATTul_0_1G42870 and ATTul_0_1G60580 and ATTul_0_1G71310 and ATTul_0_2G14110 and ATTul_0_2G29660 and ATTul_0_2G29840 and ATTul_0_3G30210 and ATTul_0_3G45920 and ATTul_0_4G15100 and AtCg00070 and AtCg00080 and AtCg00220 and AtCg00300 and AtCg00550 and AtCg00560 and AtCg00570 and AtCg00580 and AtCg00690 and AtCg00700 | -
photosystem II | 2 H2O, water [chloroplast] + 4 H+, proton [chloroplast] + 4 Photon [chloroplast] + 2 Plastoquinone-9 [chloroplast] + 0.00585607 prot_G00237 [chloroplast] + 0.0043989 prot_G00266 [chloroplast] + 0.00847227 prot_G00352 [chloroplast] + 0.00840804 prot_G00479 [chloroplast] + 0.00411388 prot_G00580 [chloroplast] + 0.00354605 prot_G00643 [chloroplast] + 0.00334461 prot_G00708 [chloroplast] + 0.0106049 prot_G00787 [chloroplast] + 0.00747528 prot_G00957 [chloroplast] + 0.0118793 prot_G01579 [chloroplast] + 0.0033811 prot_G01591 [chloroplast] + 0.011988 prot_G01631 [chloroplast] + 0.0115804 prot_G01647 [chloroplast] + 0.0170967 prot_G01665 [chloroplast] + 0.00342562 prot_P56779 [chloroplast] + 0.00150243 prot_P56781 [chloroplast] + 0.0025454 prot_P56782 [chloroplast] + 0.00239724 prot_P56790 [chloroplast] + 0.00163125 prot_P60129 [chloroplast] + 0.00139477 prot_P61839 [chloroplast] + 0.00161446 prot_P62095 [chloroplast] + 0.00152104 prot_P62100 [chloroplast] + 0.00138054 prot_P62109 [chloroplast] + 0.00172321 prot_P62113 [chloroplast] → O2, oxygen [chloroplast] + 4 H+, proton [thylakoidLumen] + 2 Plastoquinol-9 [chloroplast] | several | 1.10.3.9 | ATTul_0_CG10090 and ATTul_0_CG10100 and ATTul_0_CG10600 and ATTul_0_CG10660 and ATTul_0_CG10850 and ATTul_0_1G42870 and ATTul_0_1G60580 and ATTul_0_1G71310 and ATTul_0_2G14110 and ATTul_0_2G29660 and ATTul_0_2G29840 and ATTul_0_3G30210 and ATTul_0_3G45920 and ATTul_0_4G15100 and AtCg00070 and AtCg00080 and AtCg00220 and AtCg00300 and AtCg00550 and AtCg00560 and AtCg00570 and AtCg00580 and AtCg00690 and AtCg00700 | -
photosystem II | 2 H2O, water [chloroplast] + 4 H+, proton [chloroplast] + 4 Photon [chloroplast] + 2 Plastoquinone-9 [chloroplast] + 0.00585607 prot_G00237 [chloroplast] + 0.0043989 prot_G00266 [chloroplast] + 0.00847227 prot_G00352 [chloroplast] + 0.00840804 prot_G00479 [chloroplast] + 0.00411388 prot_G00580 [chloroplast] + 0.00354605 prot_G00643 [chloroplast] + 0.00334461 prot_G00708 [chloroplast] + 0.0106049 prot_G00787 [chloroplast] + 0.00747528 prot_G00957 [chloroplast] + 0.0118793 prot_G01579 [chloroplast] + 0.011988 prot_G01631 [chloroplast] + 0.0033811 prot_G01646 [chloroplast] + 0.0115804 prot_G01647 [chloroplast] + 0.0170967 prot_G01648 [chloroplast] + 0.00342562 prot_P56779 [chloroplast] + 0.00150243 prot_P56781 [chloroplast] + 0.0025454 prot_P56782 [chloroplast] + 0.00239724 prot_P56790 [chloroplast] + 0.00163125 prot_P60129 [chloroplast] + 0.00139477 prot_P61839 [chloroplast] + 0.00161446 prot_P62095 [chloroplast] + 0.00152104 prot_P62100 [chloroplast] + 0.00138054 prot_P62109 [chloroplast] + 0.00172321 prot_P62113 [chloroplast] → O2, oxygen [chloroplast] + 4 H+, proton [thylakoidLumen] + 2 Plastoquinol-9 [chloroplast] | several | 1.10.3.9 | ATTul_0_CG10090 and ATTul_0_CG10100 and ATTul_0_CG10590 and ATTul_0_CG10670 and ATTul_0_CG10850 and ATTul_0_1G42870 and ATTul_0_1G60580 and ATTul_0_1G71310 and ATTul_0_2G14110 and ATTul_0_2G29660 and ATTul_0_2G29840 and ATTul_0_3G30210 and ATTul_0_3G45920 and ATTul_0_4G15100 and AtCg00070 and AtCg00080 and AtCg00220 and AtCg00300 and AtCg00550 and AtCg00560 and AtCg00570 and AtCg00580 and AtCg00690 and AtCg00700 | -
photosystem II | 2 H2O, water [chloroplast] + 4 H+, proton [chloroplast] + 4 Photon [chloroplast] + 2 Plastoquinone-9 [chloroplast] + 0.00585607 prot_G00237 [chloroplast] + 0.0043989 prot_G00266 [chloroplast] + 0.00847227 prot_G00352 [chloroplast] + 0.00840804 prot_G00479 [chloroplast] + 0.00411388 prot_G00580 [chloroplast] + 0.00354605 prot_G00643 [chloroplast] + 0.00334461 prot_G00708 [chloroplast] + 0.0106049 prot_G00787 [chloroplast] + 0.00747528 prot_G00957 [chloroplast] + 0.0254697 prot_G01577 [chloroplast] + 0.0118793 prot_G01579 [chloroplast] + 0.011988 prot_G01631 [chloroplast] + 0.0033811 prot_G01646 [chloroplast] + 0.00878283 prot_G01652 [chloroplast] + 0.00342562 prot_P56779 [chloroplast] + 0.00150243 prot_P56781 [chloroplast] + 0.0025454 prot_P56782 [chloroplast] + 0.00239724 prot_P56790 [chloroplast] + 0.00163125 prot_P60129 [chloroplast] + 0.00139477 prot_P61839 [chloroplast] + 0.00161446 prot_P62095 [chloroplast] + 0.00152104 prot_P62100 [chloroplast] + 0.00138054 prot_P62109 [chloroplast] + 0.00172321 prot_P62113 [chloroplast] → O2, oxygen [chloroplast] + 4 H+, proton [thylakoidLumen] + 2 Plastoquinol-9 [chloroplast] | several | 1.10.3.9 | ATTul_0_CG10090 and ATTul_0_CG10180 and ATTul_0_CG10500 and ATTul_0_CG10670 and ATTul_0_CG10850 and ATTul_0_1G42870 and ATTul_0_1G60580 and ATTul_0_1G71310 and ATTul_0_2G14110 and ATTul_0_2G29660 and ATTul_0_2G29840 and ATTul_0_3G30210 and ATTul_0_3G45920 and ATTul_0_4G15100 and AtCg00070 and AtCg00080 and AtCg00220 and AtCg00300 and AtCg00550 and AtCg00560 and AtCg00570 and AtCg00580 and AtCg00690 and AtCg00700 | -
photosystem II | 2 H2O, water [chloroplast] + 4 H+, proton [chloroplast] + 4 Photon [chloroplast] + 2 Plastoquinone-9 [chloroplast] + 0.00585607 prot_G00237 [chloroplast] + 0.0043989 prot_G00266 [chloroplast] + 0.00847227 prot_G00352 [chloroplast] + 0.00840804 prot_G00479 [chloroplast] + 0.00411388 prot_G00580 [chloroplast] + 0.00354605 prot_G00643 [chloroplast] + 0.00334461 prot_G00708 [chloroplast] + 0.00721216 prot_G01189 [chloroplast] + 0.0106338 prot_G01275 [chloroplast] + 0.0254697 prot_G01604 [chloroplast] + 0.011988 prot_G01631 [chloroplast] + 0.0033811 prot_G01646 [chloroplast] + 0.0170967 prot_G01648 [chloroplast] + 0.0118793 prot_G01658 [chloroplast] + 0.00342562 prot_P56779 [chloroplast] + 0.00150243 prot_P56781 [chloroplast] + 0.0025454 prot_P56782 [chloroplast] + 0.00239724 prot_P56790 [chloroplast] + 0.00163125 prot_P60129 [chloroplast] + 0.00139477 prot_P61839 [chloroplast] + 0.00161446 prot_P62095 [chloroplast] + 0.00152104 prot_P62100 [chloroplast] + 0.00138054 prot_P62109 [chloroplast] + 0.00172321 prot_P62113 [chloroplast] → O2, oxygen [chloroplast] + 4 H+, proton [thylakoidLumen] + 2 Plastoquinol-9 [chloroplast] | several | 1.10.3.9 | ATTul_0_CG10040 and ATTul_0_CG10090 and ATTul_0_CG10360 and ATTul_0_CG10590 and ATTul_0_CG10670 and ATTul_0_1G42870 and ATTul_0_1G60580 and ATTul_0_1G71310 and ATTul_0_2G14110 and ATTul_0_2G29660 and ATTul_0_2G29840 and ATTul_0_3G30210 and ATTul_0_4G28750 and ATTul_0_5G64820 and AtCg00070 and AtCg00080 and AtCg00220 and AtCg00300 and AtCg00550 and AtCg00560 and AtCg00570 and AtCg00580 and AtCg00690 and AtCg00700 | -
photosystem II | 2 H2O, water [chloroplast] + 4 H+, proton [chloroplast] + 4 Photon [chloroplast] + 2 Plastoquinone-9 [chloroplast] + 0.00585607 prot_G00237 [chloroplast] + 0.0043989 prot_G00266 [chloroplast] + 0.00847227 prot_G00352 [chloroplast] + 0.00840804 prot_G00479 [chloroplast] + 0.00411388 prot_G00580 [chloroplast] + 0.00354605 prot_G00643 [chloroplast] + 0.00334461 prot_G00708 [chloroplast] + 0.0106049 prot_G00787 [chloroplast] + 0.00747528 prot_G00957 [chloroplast] + 0.0118793 prot_G01579 [chloroplast] + 0.0033811 prot_G01591 [chloroplast] + 0.011988 prot_G01631 [chloroplast] + 0.0115804 prot_G01647 [chloroplast] + 0.0170967 prot_G01648 [chloroplast] + 0.00342562 prot_P56779 [chloroplast] + 0.00150243 prot_P56781 [chloroplast] + 0.0025454 prot_P56782 [chloroplast] + 0.00239724 prot_P56790 [chloroplast] + 0.00163125 prot_P60129 [chloroplast] + 0.00139477 prot_P61839 [chloroplast] + 0.00161446 prot_P62095 [chloroplast] + 0.00152104 prot_P62100 [chloroplast] + 0.00138054 prot_P62109 [chloroplast] + 0.00172321 prot_P62113 [chloroplast] → O2, oxygen [chloroplast] + 4 H+, proton [thylakoidLumen] + 2 Plastoquinol-9 [chloroplast] | several | 1.10.3.9 | ATTul_0_CG10090 and ATTul_0_CG10100 and ATTul_0_CG10590 and ATTul_0_CG10600 and ATTul_0_CG10850 and ATTul_0_1G42870 and ATTul_0_1G60580 and ATTul_0_1G71310 and ATTul_0_2G14110 and ATTul_0_2G29660 and ATTul_0_2G29840 and ATTul_0_3G30210 and ATTul_0_3G45920 and ATTul_0_4G15100 and AtCg00070 and AtCg00080 and AtCg00220 and AtCg00300 and AtCg00550 and AtCg00560 and AtCg00570 and AtCg00580 and AtCg00690 and AtCg00700 | -
photosystem II | 2 H2O, water [chloroplast] + 4 H+, proton [chloroplast] + 4 Photon [chloroplast] + 2 Plastoquinone-9 [chloroplast] + 0.00585607 prot_G00237 [chloroplast] + 0.0043989 prot_G00266 [chloroplast] + 0.00847227 prot_G00352 [chloroplast] + 0.00840804 prot_G00479 [chloroplast] + 0.00411388 prot_G00580 [chloroplast] + 0.00354605 prot_G00643 [chloroplast] + 0.00334461 prot_G00708 [chloroplast] + 0.0106049 prot_G00787 [chloroplast] + 0.00747528 prot_G00957 [chloroplast] + 0.0254697 prot_G01577 [chloroplast] + 0.0118793 prot_G01579 [chloroplast] + 0.0033811 prot_G01591 [chloroplast] + 0.011988 prot_G01631 [chloroplast] + 0.00878283 prot_G01652 [chloroplast] + 0.00342562 prot_P56779 [chloroplast] + 0.00150243 prot_P56781 [chloroplast] + 0.0025454 prot_P56782 [chloroplast] + 0.00239724 prot_P56790 [chloroplast] + 0.00163125 prot_P60129 [chloroplast] + 0.00139477 prot_P61839 [chloroplast] + 0.00161446 prot_P62095 [chloroplast] + 0.00152104 prot_P62100 [chloroplast] + 0.00138054 prot_P62109 [chloroplast] + 0.00172321 prot_P62113 [chloroplast] → O2, oxygen [chloroplast] + 4 H+, proton [thylakoidLumen] + 2 Plastoquinol-9 [chloroplast] | several | 1.10.3.9 | ATTul_0_CG10090 and ATTul_0_CG10180 and ATTul_0_CG10500 and ATTul_0_CG10600 and ATTul_0_CG10850 and ATTul_0_1G42870 and ATTul_0_1G60580 and ATTul_0_1G71310 and ATTul_0_2G14110 and ATTul_0_2G29660 and ATTul_0_2G29840 and ATTul_0_3G30210 and ATTul_0_3G45920 and ATTul_0_4G15100 and AtCg00070 and AtCg00080 and AtCg00220 and AtCg00300 and AtCg00550 and AtCg00560 and AtCg00570 and AtCg00580 and AtCg00690 and AtCg00700 | -
photosystem II | 2 H2O, water [chloroplast] + 4 H+, proton [chloroplast] + 4 Photon [chloroplast] + 2 Plastoquinone-9 [chloroplast] + 0.00585607 prot_G00237 [chloroplast] + 0.0043989 prot_G00266 [chloroplast] + 0.00847227 prot_G00352 [chloroplast] + 0.00840804 prot_G00479 [chloroplast] + 0.00411388 prot_G00580 [chloroplast] + 0.00354605 prot_G00643 [chloroplast] + 0.00334461 prot_G00708 [chloroplast] + 0.0106049 prot_G00787 [chloroplast] + 0.00747528 prot_G00957 [chloroplast] + 0.0118793 prot_G01579 [chloroplast] + 0.011988 prot_G01631 [chloroplast] + 0.0033811 prot_G01646 [chloroplast] + 0.0115804 prot_G01647 [chloroplast] + 0.00878283 prot_G01652 [chloroplast] + 0.00342562 prot_P56779 [chloroplast] + 0.00150243 prot_P56781 [chloroplast] + 0.0025454 prot_P56782 [chloroplast] + 0.00239724 prot_P56790 [chloroplast] + 0.00163125 prot_P60129 [chloroplast] + 0.00139477 prot_P61839 [chloroplast] + 0.00161446 prot_P62095 [chloroplast] + 0.00152104 prot_P62100 [chloroplast] + 0.00138054 prot_P62109 [chloroplast] + 0.00172321 prot_P62113 [chloroplast] → O2, oxygen [chloroplast] + 4 H+, proton [thylakoidLumen] + 2 Plastoquinol-9 [chloroplast] | several | 1.10.3.9 | ATTul_0_CG10090 and ATTul_0_CG10100 and ATTul_0_CG10500 and ATTul_0_CG10670 and ATTul_0_CG10850 and ATTul_0_1G42870 and ATTul_0_1G60580 and ATTul_0_1G71310 and ATTul_0_2G14110 and ATTul_0_2G29660 and ATTul_0_2G29840 and ATTul_0_3G30210 and ATTul_0_3G45920 and ATTul_0_4G15100 and AtCg00070 and AtCg00080 and AtCg00220 and AtCg00300 and AtCg00550 and AtCg00560 and AtCg00570 and AtCg00580 and AtCg00690 and AtCg00700 | -
photosystem II | 2 H2O, water [chloroplast] + 4 H+, proton [chloroplast] + 4 Photon [chloroplast] + 2 Plastoquinone-9 [chloroplast] + 0.00585607 prot_G00237 [chloroplast] + 0.0043989 prot_G00266 [chloroplast] + 0.00847227 prot_G00352 [chloroplast] + 0.00840804 prot_G00479 [chloroplast] + 0.00411388 prot_G00580 [chloroplast] + 0.00354605 prot_G00643 [chloroplast] + 0.00334461 prot_G00708 [chloroplast] + 0.0106049 prot_G00787 [chloroplast] + 0.00747528 prot_G00957 [chloroplast] + 0.0118793 prot_G01579 [chloroplast] + 0.0033811 prot_G01591 [chloroplast] + 0.011988 prot_G01631 [chloroplast] + 0.0115804 prot_G01647 [chloroplast] + 0.00878283 prot_G01652 [chloroplast] + 0.00342562 prot_P56779 [chloroplast] + 0.00150243 prot_P56781 [chloroplast] + 0.0025454 prot_P56782 [chloroplast] + 0.00239724 prot_P56790 [chloroplast] + 0.00163125 prot_P60129 [chloroplast] + 0.00139477 prot_P61839 [chloroplast] + 0.00161446 prot_P62095 [chloroplast] + 0.00152104 prot_P62100 [chloroplast] + 0.00138054 prot_P62109 [chloroplast] + 0.00172321 prot_P62113 [chloroplast] → O2, oxygen [chloroplast] + 4 H+, proton [thylakoidLumen] + 2 Plastoquinol-9 [chloroplast] | several | 1.10.3.9 | ATTul_0_CG10090 and ATTul_0_CG10100 and ATTul_0_CG10500 and ATTul_0_CG10600 and ATTul_0_CG10850 and ATTul_0_1G42870 and ATTul_0_1G60580 and ATTul_0_1G71310 and ATTul_0_2G14110 and ATTul_0_2G29660 and ATTul_0_2G29840 and ATTul_0_3G30210 and ATTul_0_3G45920 and ATTul_0_4G15100 and AtCg00070 and AtCg00080 and AtCg00220 and AtCg00300 and AtCg00550 and AtCg00560 and AtCg00570 and AtCg00580 and AtCg00690 and AtCg00700 | -

Subsystem: Water-water cycle